Vitamin B12 metabolism in Escherichia coli KTE13
Subsystem of AGORA2 Escherichia coli KTE13, a genome-scale metabolic model of Escherichia coli KTE13, version 2.01. It holds 21 reactions and 14 genes.

reaction | equation | compartment | EC | gene rule | PMID
ADCOBASr: adenosylcobinamide amidohydrolase | adenosyl-cobyric acid + 1-Aminopropan-2-ol <=> Adenosyl cobinamide + H2O | cytosol | 3.5.1.90 | WP_001307158.1 | -
ADOCBIK: Adenosyl cobinamide kinase | Adenosyl cobinamide + ATP => Adenosyl cobinamide phosphate + ADP + H+ | cytosol | 2.7.1.156 | WAY_RS13220 or (WAY_RS00935 or WP_000951795.1) | -
ACBIPGT: Adenosyl cobinamide phosphate guanyltransferase | Adenosyl cobinamide phosphate + GTP + H+ => Adenosine-GDP-cobinamide + Diphosphate | cytosol | 2.7.1.156 | 1169318.3.2051_35.peg | -
ADOCBLS: Adenosylcobalamin 5-phosphate synthase | Adenosine-GDP-cobinamide + N1-(alpha-D-ribosyl)-5,6-dimethylbenzimidazole => Adenosylcobalamin + GMP + H+ | cytosol | 3.1.3.73 | 1169318.3.2050_37.peg | -
CBLAT: cob(I)alamin adenosyltransferase | ATP + Cob(I)alamin + H+ <=> Adenosylcobalamin + triphosphate(5-) | cytosol | 2.5.1.17 | - | -
CBIAT: Cobinamide adenyltransferase | ATP + Cobinamide + H+ <=> Adenosyl cobinamide + triphosphate(5-) | cytosol | 2.5.1.17 | WAY_RS16520 | -
ADOCBIK2: Adenosyl cobinamide kinase (GTP) | Adenosyl cobinamide + GTP => Adenosyl cobinamide phosphate + GDP + H+ | cytosol | 2.7.1.156 | WAY_RS13220 or (WAY_RS00935 or WP_000951795.1) | -
ADCPS1: adenosylcobinamide-phosphate synthase | adenosyl-cobyric acid + 1-Aminopropan-2-ol + ATP => Adenosyl cobinamide + ADP + H+ + phosphate | cytosol | 6.3.1.10 | 1169318.3.1096.peg | -
ADCPS2: adenosylcobinamide-phosphate synthase | adenosyl-cobyric acid + D-1-Aminopropan-2-ol O-phosphate + ATP => Adenosyl cobinamide phosphate + ADP + H+ + phosphate | cytosol | 6.3.1.10 | 1169318.3.1096.peg | -
CPC4MT: precorrin-4 C11-methyltransferase | S-Adenosyl-L-methionine + cobalt-precorrin 4 => S-Adenosyl-L-homocysteine + cobalt-precorrin 5 + H+ | cytosol | 2.1.1.133 | - | -
P1CM: S adenosyl L methionine precorrin 1 C methyltransferase | S-Adenosyl-L-methionine + Precorrin 1 <=> S-Adenosyl-L-homocysteine + dihydrosirohydrochlorin | cytosol | - | WAY_RS06580 | -
UPP3MT3: S adenosyl L methionine uroporphyrinogen III C methyltransferase | S-Adenosyl-L-methionine + Uroporphyrinogen III <=> S-Adenosyl-L-homocysteine + H+ + Precorrin 1 | cytosol | - | WAY_RS06580 | -
SHCHD2: sirohydrochlorin dehydrogenase (NAD) | dihydrosirohydrochlorin + NAD+ => H+ + NADH + sirohydrochlorin | cytosol | 1.3.1.76, 2.1.1.107 | 1169318.3.3482_1.peg or 1169318.3.3482_1.peg | -
SHCHF: sirohydrochlorin ferrochelatase | Fe2+ + sirohydrochlorin => 3 H+ + Siroheme | cytosol | 2.1.1.107, 1.3.1.76, 4.99.1.4 | WAY_RS06580 | -
CPC5MT: precorrin-5 C1-methyltransferase | S-Adenosyl-L-methionine + cobalt-precorrin 5 + H2O => Acetaldehyde + S-Adenosyl-L-homocysteine + cobalt-precorrin 6 + H+ | cytosol | 2.1.1.- | - | -
CPPPGO2: Oxygen Independent coproporphyrinogen-III oxidase | 2 S-Adenosyl-L-methionine + Coproporphyrinogen III => 2 CO2 + 2 5-Deoxyadenosine + 2 L-methionine + Protoporphyrinogen IX | cytosol | 1.3.99.22 | WAY_RS03830 | -
PPPGO3: protoporphyrinogen oxidase (anaerobic) | 3 Fumarate + Protoporphyrinogen IX => Protoporphyrin + 3 Succinate | cytosol | 1.3.3.4 | WAY_RS03890 | -
CYRDAR: cob(II)yrinic acid a,c-diamide reductase | 2 Cob(II)yrinate a,c diamide + NADH => 2 Cob(I)yrinate a,c diamide + H+ + NAD+ | cytosol | 1.16.8.1 | - | -
CYRDAAT: cob(I)yrinic acid a,c-diamide adenosyltransferase | ATP + Cob(I)yrinate a,c diamide + H+ => Adenosyl cobyrinate diamide + triphosphate(5-) | cytosol | 2.5.1.17 | 1169318.3.1345_31.peg | -
LTHRK: L threonine kinase | ATP + L-threonine => ADP + H+ + L-Threonine O-3-phosphate | cytosol | 2.7.1.177 | - | -
RZ5PP: alpha-ribazole 5-phosphate phosphatase | N1-(5-Phospho-alpha-D-ribosyl)-5,6-dimethylbenzimidazole + H2O => phosphate + N1-(alpha-D-ribosyl)-5,6-dimethylbenzimidazole | cytosol | 3.1.3.- | WAY_RS19920 | -